Pantothenate and CoA biosynthesis in an organism or community that the file does not name
Subsystem of bin22.mdl (vicru93/Community-scale-metabolic-modelling-in-AD), a genome-scale metabolic model of an organism or community that the file does not name. It holds 12 reactions and 14 genes.
The model file names no subsystems; reactions are grouped by the subsystem or pathway that their identifiers have in BiGG, VMH, KEGG or MetaCyc, so a group may be only a fragment of its pathway.

reaction | equation | compartment | EC | gene rule | PMID
CoA:apo-[acyl-carrier-protein] pantetheinephosphotransferase | CoA + apo-ACP <=> Adenosine 3-5-bisphosphate + ACP | cytosol | 2.7.8.-, 2.7.8.7 | Bifidobacterium_thermacidophilum_Num2.CDS.861_mRNA and Bifidobacterium_thermacidophilum_Num2.CDS.861 | -
ATP:pantothenate 4'-phosphotransferase | ATP + PAN => ADP + H+ + 4-phosphopantothenate | cytosol | 2.7.1.33 | Bifidobacterium_thermacidophilum_Num2.CDS.1539 and Bifidobacterium_thermacidophilum_Num2.CDS.1539_mRNA | -
(R)-4'-Phosphopantothenate:L-cysteine ligase | CTP + L-Cysteine + 4-phosphopantothenate => PPi + CMP + 2 H+ + (R)-4'-Phosphopantothenoyl-L-cysteine | cytosol | 6.3.2.5 | Bifidobacterium_thermacidophilum_Num2.CDS.1538 | -
N-[(R)-4'-Phosphopantothenoyl]-L-cysteine carboxy-lyase | H+ + (R)-4'-Phosphopantothenoyl-L-cysteine => CO2 + Phosphopantetheine | cytosol | 4.1.1.36 | Bifidobacterium_thermacidophilum_Num2.CDS.1538 | -
ATP:pantetheine-4'-phosphate adenylyltransferase | ATP + Phosphopantetheine => PPi + Dephospho-CoA | cytosol | 2.7.7.3 | Bifidobacterium_thermacidophilum_Num2.CDS.323 and Bifidobacterium_thermacidophilum_Num2.CDS.323_mRNA | -
ATP:dephospho-CoA 3'-phosphotransferase | ATP + Dephospho-CoA => ADP + CoA + H+ | cytosol | 2.7.1.24 | Bifidobacterium_thermacidophilum_Num2.CDS.1348_mRNA and Bifidobacterium_thermacidophilum_Num2.CDS.1348 | -
(R)-4'-Phosphopantothenate:L-cysteine ligase | ATP + L-Cysteine + 4-phosphopantothenate => PPi + AMP + 2 H+ + (R)-4'-Phosphopantothenoyl-L-cysteine | cytosol | 6.3.2.51, 6.3.2.5 | Bifidobacterium_thermacidophilum_Num2.CDS.1538 | -
ATP:pantothenate 4'-phosphotransferase | ATP + N-Pantothenoylcysteine => ADP + H+ + (R)-4'-Phosphopantothenoyl-L-cysteine | cytosol | 2.7.1.33 | Bifidobacterium_thermacidophilum_Num2.CDS.1539 and Bifidobacterium_thermacidophilum_Num2.CDS.1539_mRNA | -
(R)-Pantoate:NADP+ 2-oxidoreductase | NADP + Pantoate <=> NADPH + H+ + 2-Dehydropantoate | cytosol | 1.1.1.169 | Bifidobacterium_thermacidophilum_Num2.CDS.1229_mRNA and Bifidobacterium_thermacidophilum_Num2.CDS.1229 | -
ATP:pantothenate 4'-phosphotransferase | ATP + Pantetheine => ADP + H+ + Phosphopantetheine | cytosol | 2.7.1.34, 2.7.1.33 | Bifidobacterium_thermacidophilum_Num2.CDS.1539 and Bifidobacterium_thermacidophilum_Num2.CDS.1539_mRNA | -
2,3-Dihydroxy-3-methylbutanoate:NADP+ oxidoreductase (isomerizing) | NADPH + H+ + ALCTT <=> NADP + 2,3-Dihydroxy-isovalerate | cytosol | 1.1.1.86 | Bifidobacterium_thermacidophilum_Num2.CDS.484 | -
2,3-Dihydroxy-3-methylbutanoate hydro-lyase | 2,3-Dihydroxy-isovalerate => H2O + 3-Methyl-2-oxobutanoate | cytosol | 4.2.1.9 | Bifidobacterium_thermacidophilum_Num2.CDS.1404_mRNA and Bifidobacterium_thermacidophilum_Num2.CDS.1404 | -